Path2Models BMID000000142659: Citrate cycle (TCA cycle)
Organism: Escherichia coli O83:H1 (strain NRG 857C / AIEC)
25 reactions and 56 genes.
The model assigns no subsystems; reactions are grouped by the KEGG pathway of their KEGG reaction, so a group may be only a fragment of its pathway. Arrows are two-way because the pipeline did not curate directions.

1. oxalosuccinate carboxy-lyase (2-oxoglutarate-forming), EC 1.1.1.41, 1.1.1.42, 4.1.1.-
   H(+) + oxalatosuccinate(3-) ⇌ CO(2) + 2-oxoglutarate  (intracellular)
   Genes: NRG857_05485 or MetaCyc_GI9V_1120_MONOMER or MetaCyc_GI9V_1206_MONOMER

2. R00621, EC 1.2.4.2
   2 H(+) + 2-oxoglutarate + Thiamine diphosphate ⇌ CO(2) + 3-Carboxy-1-hydroxypropyl-ThPP  (intracellular)
   Genes: NRG857_03230 or NRG857_20255 or NRG857_00605 or NRG857_03235 or NRG857_20260 or NRG857_20265

3. R03316, EC 1.2.4.2
   [Dihydrolipoyllysine-residue succinyltransferase] S-succinyldihydrolipoyllysine + Thiamine diphosphate ⇌ 3-Carboxy-1-hydroxypropyl-ThPP + Enzyme N6-(lipoyl)lysine  (intracellular)
   Genes: NRG857_03230 or NRG857_20255 or NRG857_00605 or NRG857_03235 or NRG857_20260 or NRG857_20265

4. R03270, EC 1.2.4.1
   H(+) + [Dihydrolipoyllysine-residue acetyltransferase] S-acetyldihydrolipoyllysine + Thiamine diphosphate ⇌ 2-Hydroxyethyl-ThPP + Enzyme N6-(lipoyl)lysine  (intracellular)
   Genes: NRG857_00595 or NRG857_00600 or NRG857_00605 or NRG857_20265

5. pyruvate:thiamin diphosphate acetaldehydetransferase (decarboxylating), EC 1.2.4.1, 2.2.1.6, 4.1.1.1
   H(+) + H(+) + pyruvate + Thiamine diphosphate ⇌ CO(2) + 2-Hydroxyethyl-ThPP  (intracellular)
   Genes: NRG857_00595 or NRG857_00400 or NRG857_00405 or NRG857_18305 or NRG857_18310 or NRG857_18720 or NRG857_18725 or NRG857_00600 or NRG857_00605 or NRG857_20265 or MetaCyc_GI9V_119_MONOMER or MetaCyc_GI9V_807_MONOMER

6. ATP:oxaloacetate carboxy-lyase (transphosphorylating;phosphoenolpyruvate-forming), EC 4.1.1.49
   CO(2) + ADP + phosphoenolpyruvate ⇌ ATP + oxaloacetate  (intracellular)
   Genes: NRG857_16845 or NRG857_19765 or MetaCyc_GI9V_3416_MONOMER

7. acetyl-CoA:oxaloacetate C-acetyltransferase (thioester-hydrolysing), EC 2.3.3.1, 2.3.3.3, 4.1.3.7
   H2O + acetyl-CoA(4-) + oxaloacetate ⇌ H(+) + CoA + citrate  (intracellular)
   Genes: NRG857_03205 or NRG857_02795 or NRG857_02800 or NRG857_02805 or MetaCyc_GI9V_657_MONOMER

8. citrate hydro-lyase (cis-aconitate-forming), EC 4.2.1.3, 4.2.1.4
   H2O + cis-aconitate(3-) ⇌ citrate  (intracellular)
   Genes: NRG857_00615 or NRG857_03425 or NRG857_06560 or MetaCyc_GI9V_123_MONOMER or MetaCyc_GI9V_1337_MONOMER

9. acetyl-CoA:oxaloacetate C-acetyltransferase [(pro-S)-carboxymethyl-forming, ADP-phosphorylating], EC 2.3.3.8, 4.1.3.6
   CoA + citrate + ATP ⇌ acetyl-CoA(4-) + oxaloacetate + ADP + phosphate  (intracellular)
   Genes: NRG857_03205 or NRG857_02795 or NRG857_02800 or NRG857_02805

10. acetyl-CoA:enzyme N6-(dihydrolipoyl)lysine S-acetyltransferase, EC 2.3.1.12
   dihydrolipoylprotein + acetyl-CoA(4-) ⇌ CoA + [Dihydrolipoyllysine-residue acetyltransferase] S-acetyldihydrolipoyllysine  (intracellular)
   Genes: NRG857_00600 or NRG857_00595 or NRG857_00605 or NRG857_20265

11. pyruvate:ferredoxin 2-oxidoreductase (CoA-acetylating), EC 1.2.7.-, 1.2.7.1
   H(+) + CO(2) + reduced ferredoxin + acetyl-CoA(4-) ⇌ CoA + oxidized ferredoxin + pyruvate  (intracellular)
   Genes: NRG857_00595 or NRG857_00600 or NRG857_00605 or NRG857_03690 or NRG857_04110 or NRG857_15485 or NRG857_19740 or NRG857_20265 or NRG857_06920

12. 2-oxoglutarate:ferredoxin oxidoreductase (decarboxylating), EC 1.2.7.3
   2 H(+) + CO(2) + 2 reduced ferredoxin + succinyl-CoA(5-) ⇌ CoA + 2 oxidized ferredoxin + 2-oxoglutarate  (intracellular)
   Genes: NRG857_00605 or NRG857_03230 or NRG857_03235 or NRG857_20255 or NRG857_20260 or NRG857_20265

13. Isocitrate:NAD+ oxidoreductase (decarboxylating), EC 1.1.1.286, 1.1.1.41
   NAD(+) + isocitrate(3-) ⇌ NADH(2-) + CO(2) + 2-oxoglutarate  (intracellular)
   Genes: NRG857_05485

14. GTP:oxaloacetate carboxy-lyase (adding GTP;phosphoenolpyruvate-forming), EC 4.1.1.32
   H(+) + oxaloacetate + GTP ⇌ CO(2) + GDP(2-) + phosphoenolpyruvate  (intracellular)
   Genes: NRG857_16845 or NRG857_19765

15. ITP:oxaloacetate carboxy-lyase (adding ITP; phosphoenolpyruvate-forming), EC 4.1.1.32, 4.1.1.49
   H(+) + CO(2) + phosphoenolpyruvate + IDP ⇌ ITP(3-) + oxaloacetate  (intracellular)
   Genes: NRG857_16845 or NRG857_19765

16. Succinate:CoA ligase (IDP-forming), EC 6.2.1.4
   H(+) + phosphate + IDP + succinyl-CoA(5-) ⇌ CoA + succinate(2-) + ITP(3-)  (intracellular)
   Genes: NRG857_03240 or NRG857_03245 or NRG857_20270 or NRG857_20275

17. Succinate:CoA ligase (ADP-forming), EC 6.2.1.4, 6.2.1.5
   ADP + phosphate + succinyl-CoA(5-) ⇌ CoA + succinate(2-) + ATP  (intracellular)
   Genes: NRG857_03240 or NRG857_03245 or NRG857_20270 or NRG857_20275

18. Succinate:CoA ligase (GDP-forming), EC 6.2.1.4
   H(+) + CoA + succinate(2-) + GTP ⇌ GDP(2-) + phosphate + succinyl-CoA(5-)  (intracellular)
   Genes: NRG857_03240 or NRG857_03245 or NRG857_20270 or NRG857_20275

19. succinyl-CoA:enzyme N6-(dihydrolipoyl)lysine S-succinyltransferase, EC 2.3.1.61
   dihydrolipoylprotein + succinyl-CoA(5-) ⇌ CoA + [Dihydrolipoyllysine-residue succinyltransferase] S-succinyldihydrolipoyllysine  (intracellular)
   Genes: NRG857_03235 or NRG857_20260 or NRG857_00605 or NRG857_03230 or NRG857_20255 or NRG857_20265

20. Succinate:ubiquinone oxidoreductase, EC 1.3.5.1
   succinate(2-) + Ubiquinone ⇌ Ubiquinol + fumarate(2-)  (intracellular)
   Genes: NRG857_03210 or NRG857_03215 or NRG857_03220 or NRG857_03225 or NRG857_21125 or NRG857_21130 or NRG857_21135 or NRG857_21140

21. (S)-malate hydro-lyase (fumarate-forming), EC 4.2.1.2
   H2O + fumarate(2-) ⇌ (S)-malate  (intracellular)
   Genes: NRG857_08070 or NRG857_08075 or NRG857_20675 or MetaCyc_GI9V_4210_MONOMER or MetaCyc_GI9V_1635_MONOMER

22. (S)-malate:NAD+ oxidoreductase, EC 1.1.1.299, 1.1.1.37, 1.1.1.38
   H(+) + NADH(2-) + oxaloacetate ⇌ NAD(+) + (S)-malate  (intracellular)
   Genes: NRG857_16015 or MetaCyc_GI9V_3244_MONOMER

23. enzyme N6-(dihydrolipoyl)lysine:NAD+ oxidoreductase, EC 1.8.1.4
   H(+) + NADH(2-) + Enzyme N6-(lipoyl)lysine ⇌ dihydrolipoylprotein + NAD(+)  (intracellular)
   Genes: NRG857_00605 or NRG857_20265 or NRG857_03230 or NRG857_03235 or NRG857_20255 or NRG857_20260 or NRG857_00595 or NRG857_00600

24. Isocitrate:NADP+ oxidoreductase, EC 1.1.1.42
   H(+) + oxalatosuccinate(3-) + NADPH ⇌ NADP(+) + isocitrate(3-)  (intracellular)
   Genes: NRG857_05485

25. isocitrate hydro-lyase (cis-aconitate-forming), EC 4.2.1.3
   H2O + cis-aconitate(3-) ⇌ isocitrate(3-)  (intracellular)
   Genes: NRG857_00615 or NRG857_03425 or NRG857_06560